Aromatic Compounds Degradation, Nicotinic acid pathway in an organism or community that the file does not name
Subsystem of 23973 (SBRG/Pseudomonas_putida_GEMs), a genome-scale metabolic model of an organism or community that the file does not name. It holds 6 reactions and 7 genes.
The model file names no subsystems; reactions are grouped by the subsystem or pathway that their identifiers have in BiGG, VMH, KEGG or MetaCyc, so a group may be only a fragment of its pathway.

reaction | equation | compartment | EC | gene rule | PMID
NACHY: Nicotinic acid 6 Hydroxylase | Nicotinate + 0.5 O2 => 6-Hydroxynicotinate | cytosol | - | PP_3947 and PP_3948 | -
6HNACMO: 6 hydroxynicotinic acid monooxygenase | 6-Hydroxynicotinate + 2 H+ + Nicotinamide adenine dinucleotide - reduced + O2 => CO2 + 2,5-Dihydroxypyridine + H2O + Nicotinamide adenine dinucleotide | cytosol | 1.14.13.114 | PP_3944 | -
PYRDOX: 2 5 dihydroxypyridine dioxygenase | 2,5-Dihydroxypyridine + O2 => H+ + N-Formyl maleamic acid | cytosol | 1.13.11.9 | nicX [PP_3945] | -
NFMLDF: N Formyl maleate deformylase | H2O + N-Formyl maleamic acid => Formate + H+ + Maleamate | cytosol | 3.5.1.106 | PP_3943 | -
PYRZAM: Pyrazinamidase | H2O + Maleamate => Maleate + Ammonium | cytosol | 3.5.1.107 | PP_3941 | -
MALEI: Maleate cis trans isomerase | Maleate <=> Fumarate | cytosol | 5.2.1.1 | nicE [PP_3942] | -